EMBL GEMs Bifidobacterium scardovii JCM 12489 DSM 13734: Arginine and proline metabolism
Organism: Bifidobacterium scardovii JCM 12489 DSM 13734
17 reactions and 13 genes.
The model file names no subsystems; reactions are grouped by the subsystem or pathway that their identifiers have in BiGG, VMH, KEGG or MetaCyc, so a group may be only a fragment of its pathway.

1. Acetylornithine transaminase (ACOTA), EC 2.6.1.11
   N2-Acetyl-L-ornithine + 2-Oxoglutarate <=> N-Acetyl-L-glutamate 5-semialdehyde + L-Glutamate  (cytosol)
   Genes: BBSC_RS05345 [WP_033518665_1]

2. N-acetyl-g-glutamyl-phosphate reductase (AGPR), EC 1.2.1.38
   N-Acetyl-L-glutamate 5-semialdehyde + Nicotinamide adenine dinucleotide phosphate + Phosphate <=> N-Acetyl-L-glutamyl 5-phosphate + H+ + Nicotinamide adenine dinucleotide phosphate - reduced  (cytosol)
   Genes: argC [WP_033518669_1]

3. N-acetylornithine deacetylase (NACODA)
   N-Acetyl-L-glutamate 5-semialdehyde + H2O => Acetate + L-Glutamate 5-semialdehyde  (cytosol)

4. L-glutamate 5-semialdehyde dehydratase (spontaneous) (G5SADs)
   L-Glutamate 5-semialdehyde => 1-Pyrroline-5-carboxylate + H+ + H2O  (cytosol)
   Genes: none (spontaneous)

5. Pyrroline-5-carboxylate reductase (P5CR), EC 1.5.1.2
   1-Pyrroline-5-carboxylate + 2 H+ + Nicotinamide adenine dinucleotide phosphate - reduced => Nicotinamide adenine dinucleotide phosphate + L-Proline  (cytosol)
   Genes: proC [WP_033519997_1]

6. Pyrroline-5-carboxylate reductase(nadh) (P5CRx), EC 1.5.99.8
   1-Pyrroline-5-carboxylate + 2 H+ + Nicotinamide adenine dinucleotide - reduced => Nicotinamide adenine dinucleotide + L-Proline  (cytosol)
   Genes: proC [WP_033519997_1]

7. N-acetylglutamate synthase (ACGS), EC 2.3.1.1
   Acetyl-CoA + L-Glutamate => N-Acetyl-L-glutamate + Coenzyme A + H+  (cytosol)
   Genes: argJ [WP_033518667_1]

8. Acetylglutamate kinase (ACGK), EC 2.7.2.8
   N-Acetyl-L-glutamate + ATP => N-Acetyl-L-glutamyl 5-phosphate + ADP  (cytosol)
   Genes: argB [WP_033518666_1]

9. Glutamate 5-kinase (GLU5K), EC 2.7.2.11
   ATP + L-Glutamate => ADP + L-Glutamate 5-phosphate  (cytosol)
   Genes: proB [WP_033519481_1]

10. Glutamate-5-semialdehyde dehydrogenase (G5SD), EC 1.2.1.41
   L-Glutamate 5-phosphate + H+ + Nicotinamide adenine dinucleotide phosphate - reduced => L-Glutamate 5-semialdehyde + Nicotinamide adenine dinucleotide phosphate + Phosphate  (cytosol)
   Genes: BBSC_RS08255 [WP_033518093_1]

11. Glutamate 5 semialdehyde dehydrogenase (G5SD2), EC 1.2.1.41
   L-Glutamate 5-phosphate + H+ + Nicotinamide adenine dinucleotide - reduced => L-Glutamate 5-semialdehyde + Nicotinamide adenine dinucleotide + Phosphate  (cytosol)
   Genes: BBSC_RS08255 [WP_033518093_1]

12. Carbamoyl-phosphate synthase (glutamine-hydrolysing) (CBPS), EC 6.3.5.5
   2 ATP + L-Glutamine + H2O + Bicarbonate => 2 ADP + Carbamoyl phosphate + L-Glutamate + 2 H+ + Phosphate  (cytosol)
   Genes: carB [WP_033518545_1] or carA [WP_033518611_1]

13. Ornithine carbamoyltransferase (OCBT), EC 2.1.3.3
   Carbamoyl phosphate + Ornithine <=> L-Citrulline + H+ + Phosphate  (cytosol)
   Genes: argF [WP_033518664_1]

14. Argininosuccinate synthase (ARGSS), EC 6.3.4.5
   L-Aspartate + ATP + L-Citrulline => AMP + N(omega)-(L-Arginino)succinate + H+ + Diphosphate  (cytosol)
   Genes: BBSC_RS05360 [WP_033518661_1]

15. Argininosuccinate lyase (ARGSL), EC 4.3.2.1
   N(omega)-(L-Arginino)succinate <=> L-Arginine + Fumarate  (cytosol)
   Genes: argH [WP_033518657_1]

16. Putrescine Transaminase (PTRCTA), EC 2.6.1.82
   2-Oxoglutarate + Putrescine => 4-Aminobutanal + L-Glutamate  (cytosol)

17. Aminobutyraldehyde dehydrogenase (ABUTD), EC 1.2.1.3
   4-Aminobutanal + H2O + Nicotinamide adenine dinucleotide => 4-Aminobutanoate + 2 H+ + Nicotinamide adenine dinucleotide - reduced  (cytosol)
   Genes: WP_081893046.1

Genes: WP_081893046.1, argB, argJ, BBSC_RS05345, argC, argH, BBSC_RS05360, carB, carA, BBSC_RS08255, proB, argF, proC